One subsystem of AGORA2 Lactobacillus paracasei Zhang, a genome-scale metabolic model of Lactobacillus paracasei Zhang, version 2.01: 6 reactions and 1 gene.
Reactions are grouped by the subsystem they have in other AGORA2 strains.

- Fe2+ + Protoporphyrin => 2 H+ + Protoheme in the cytoplasm. Ferrochelatase, Cytosol, encoded by LCAZH_RS09215.
- L-Glutamate 1-semialdehyde <=> 5-Amino-4-oxopentanoate in the cytoplasm. glutamate-1-semialdehyde aminotransferase (EC 5.4.3.8), no gene assigned.
- 2 5-Amino-4-oxopentanoate => 2 H2O + H+ + Porphobilinogen in the cytoplasm. Porphobilinogen Synthase (EC 4.2.1.24), no gene assigned.
- H2O + 4 Porphobilinogen => Hydroxymethylbilane + 4 Ammonium in the cytoplasm. Hydroxymethylbilane Synthase (EC 2.5.1.61, 4.3.1.8), no gene assigned.
- Hydroxymethylbilane => H2O + Uroporphyrinogen III in the cytoplasm. Uroporphyrinogen-Iii Synthase (EC 4.2.1.75), no gene assigned.
- 4 H+ + Uroporphyrinogen III => 4 CO2 + Coproporphyrinogen III in the cytoplasm. Uroporphyrinogen Decarboxylase (Uroporphyrinogen Iii) (EC 4.1.1.37), no gene assigned.

Subsystem: Heme synthesis